1812935.7 (emmamglass/ProbioticsAndWomensHealth): Porphyrin and chlorophyll metabolism
Organism: Enterobacter roggenkampii
32 reactions and 35 genes.
The model file names no subsystems; reactions are grouped by the subsystem or pathway that their identifiers have in BiGG, VMH, KEGG or MetaCyc, so a group may be only a fragment of its pathway.
The model names genes by KEGG entries, such as ern:BFV67_01075. These are probably homologs, not this organism's own genes.

reaction | equation | compartment | EC | gene rule | PMID
rxn35415_c: RXN-10642 | UroporphyrinogenI + 4 H+ → CoproporphyrinogenI + 4 CO2 | cytosol | 4.1.1.37 | ern:BFV67_01075 | -
rxn31826_c: Ferroxidase, Iron Ii:Oxygen Oxidoreductase | O2 + 4 H+ + 4 Fe2+ ⇌ 4 fe3 + 2 H2O | cytosol | 1.16.3.1 | txi:TH3_14525 or ern:BFV67_20195 or saci:Sinac_7157 | -
rxn07587_c: S-Adenosyl-L-Methionine:Cobalt-Precorrin-5B (C1)-Methyltransferase | Cobalt-precorrin 5B + S-Adenosyl-L-methionine ⇌ Cobalt-precorrin 6 + S-Adenosyl-homocysteine + H+ | cytosol | 2.1.1.195 | fpra:CG447_11805 or pth:PTH_0951 or fpa:FPR_29210 | -
rxn35413_c: Uroporphyrinogen Methyltransferase | 2 S-Adenosyl-L-methionine + UroporphyrinogenIII ⇌ 2 S-Adenosyl-homocysteine + H+ + Precorrin 2 | cytosol | 2.1.1.107 | mcun:NCTC10297_01190 or ern:BFV67_21275 or ern:BFV67_17520 or ern:BFV67_20400 | -
rxn03491_c: S-Adenosyl-L-Methionine:1-Precorrin-6Y C5,15-Methyltransferase (C-12-Decarboxylating) | Precorrin 6B + 2 S-Adenosyl-L-methionine ⇌ Precorrin 8 + CO2 + 2 S-Adenosyl-homocysteine + 2 H+ | cytosol | 2.1.1.132 | day:FV141_07140 | -
rxn03534_c: Precorrin 5 <=> Precorrin 6X | Precorrin 5 + H2O + S-Adenosyl-L-methionine ⇌ Precorrin 6A + S-Adenosyl-homocysteine + Acetate + 2 H+ | cytosol | 2.1.1.152 | mbry:B1812_16085 | -
rxn02774_c: S-Adenosyl-L-methionine:uroporphyrin-III C-methyltransferase | Precorrin 2 + NAD ⇌ Sirohydrochlorin + NADH + 2 H+ | cytosol | 1.3.1.76 | mcun:NCTC10297_01190 or ern:BFV67_17520 or ern:BFV67_20400 | -
rxn28987_c: Sirohydrochlorin Ferrochelatase | Fe2+ + Sirohydrochlorin ⇌ Siroheme + 2 H+ | cytosol | 4.99.1.4 | mcun:NCTC10297_01190 or ern:BFV67_17520 or ern:BFV67_20400 | -
rxn37661_c: Anaerobic Cobalt Chelatase | Co2+ + Sirohydrochlorin ⇌ Cobalt-precorrin 2 + 2 H+ | cytosol | 4.99.1.3 | kal:KALB_1452 | -
rxn38087_c: CobT | Dimethylbenzimidazole + Nicotinate ribonucleotide ⇌ Niacin + alpha-Ribazole 5'-phosphate + H+ | cytosol | 2.4.2.21 | bpsa:BBU_1201 or bpl:BURPS1106A_1037 | -
rxn03150_c: alpha-ribazole 5-phosphate phosphatase | H2O + alpha-Ribazole 5'-phosphate → alpha-Ribazole + Phosphate | cytosol | 3.1.3.73 | kre:GWK63_00375 | -
rxn00072_c: NADH:cob(III)alamine oxidoreductase | 2 Vitamin B12r + 2 H2O + NAD + H+ ⇌ 2 Aquacobalamin + NADH | cytosol | 1.16.1.3 | eau:DI57_19545 | -
rxn38136_c: (S)-4-Amino-5-oxopentanoate 4,5-aminomutase | L-Glutamate1-semialdehyde ⇌ 5-Aminolevulinate | cytosol | 5.4.3.8 | nbr:O3I_016765 or ern:BFV67_03790 | -
rxn28081_c: 5-Aminolevulinate hydro-lyase(adding 5-aminolevulinate and | 2 5-Aminolevulinate → 2 H2O + H+ + Porphobilinogen | cytosol | 4.2.1.24 | ern:BFV67_04360 | -
rxn30743_c: (4-[2-carboxyethyl]-3-[carboxymethyl]pyrrol-2-yl)methyltransferase (hydrolysing) | 4 Porphobilinogen + H2O → Hydroxymethylbilane + 4 NH3 | cytosol | 2.5.1.61, 4.3.1.8 | lni:CWR52_13500 | -
rxn31104_c: Hydroxymethylbilane hydro-lyase(cyclizing) | Hydroxymethylbilane ⇌ H2O + UroporphyrinogenIII | cytosol | 4.2.1.75 | ern:BFV67_21270 | -
rxn27432_c: Uroporphyrinogen Iii Decarboxylase | UroporphyrinogenIII + 4 H+ → CoproporphyrinogenIII + 4 CO2 | cytosol | 4.1.1.37 | ern:BFV67_01075 | -
rxn32318_c: Coproporphyrinogen-Iii:S-Adenosyl-L-Methionine Oxidoreductase(Decarboxylating) | 2 S-Adenosyl-L-methionine + CoproporphyrinogenIII ⇌ 2 CO2 + 2 L-Methionine + ProtoporphyrinogenIX + 2 5'-Deoxyadenosine | cytosol | 1.3.98.3, 1.3.99.22 | ern:BFV67_21925 or bhan:CGC63_04135 or dmt:DESME_10785 | -
rxn16331_c: protoporphyrinogen IX:menaquinone oxidoreductase | ProtoporphyrinogenIX + 3 mql7 ⇌ Protoporphyrin + 3 Menaquinol | cytosol | 1.3.5.3 | ern:BFV67_21070 | -
rxn38539_c: Magnesium-protoporphyrin IX chelatase | Mg + H2O + ATP + Protoporphyrin ⇌ Mg-protoporphyrin IX + ADP + Phosphate + 3 H+ | cytosol | 6.6.1.1 | sta:STHERM_c13550 | -
rxn30378_c: FCLT | Protoporphyrin + Fe2+ ⇌ Heme + 2 H+ | cytosol | 4.99.1.1 | ern:BFV67_04950 | -
rxn38143_c: Heme O Biosynthesis | Heme + H2O + Farnesyldiphosphate ⇌ hemeO + PPi + H+ | cytosol | 2.5.1.- | ern:BFV67_04655 | -
rxn25989_c: Coproporphyrinogen Iii Oxidase | O2 + 2 H+ + CoproporphyrinogenIII → 2 H2O + 2 CO2 + ProtoporphyrinogenIX | cytosol | 1.3.3.3 | ern:BFV67_16000 | -
rxn05029_c: ATP:cobinamide Cobeta-adenosyltransferase | Cobinamide + ATP ⇌ Triphosphate + Adenosyl cobinamide | cytosol | 2.5.1.17 | ern:BFV67_11940 | -
rxn03535_c: ATP:cob(I)yrinic acid-a,c-diamide Cobeta-adenosyltransferase | Cob(I)yrinate diamide + ATP ⇌ Adenosyl cobyrinate diamide + Triphosphate | cytosol | 2.5.1.17 | ern:BFV67_11940 | -
rxn08194_c: Atp:Cob(I)Alamin Co-Beta-Adenosyltransferase | Cbl + ATP ⇌ Calomide + Triphosphate | cytosol | 2.5.1.17 | ern:BFV67_11940 | -
rxn04413_c: rxn04413 | Adenosyl cobinamide + GTP ⇌ Adenosyl cobinamide phosphate + GDP + H+ | cytosol | 2.7.1.156 | rer:RER_53580 | -
rxn03537_c: Adenosyl cobinamide phosphate guanyltransferase | GTP + Adenosyl cobinamide phosphate ⇌ Adenosylcobinamide-GDP + PPi | cytosol | 2.7.7.62 | rer:RER_53580 | -
rxn03536_c: Adenosyl cobinamide kinase | Adenosyl cobinamide + ATP ⇌ Adenosyl cobinamide phosphate + ADP + H+ | cytosol | 2.7.1.156 | rer:RER_53580 | -
rxn24142_c: Adenosylcobinamide-Phosphate Synthase | (R)-1-Aminopropan-2-yl phosphate + Adenosylcobyric acid + ATP ⇌ ADP + Phosphate + H+ + Adenosyl cobinamide phosphate | cytosol | 6.3.1.10 | cpau:EHF44_10090 | -
rxn05054_c: adenosylcobyric acid:(R)-1-aminopropan-2-ol ligase (ADP-forming) | 1-Aminopropan-2-ol + ATP + Adenosylcobyric acid ⇌ ADP + Phosphate + H+ + Adenosyl cobinamide | cytosol | 6.3.1.10 | cpau:EHF44_10090 | -
rxn01724_c: Bilirubin:oxygen oxidoreductase | 2 Bilirubin + O2 → 2 Biliverdin + 2 H2O | cytosol | 1.3.3.5 | pue:FV140_01735 | -

Genes: ern:BFV67_01075, mcun:NCTC10297_01190, ern:BFV67_17520, ern:BFV67_20400, ern:BFV67_21275, txi:TH3_14525, ern:BFV67_20195, saci:Sinac_7157, lni:CWR52_13500, fpra:CG447_11805, pth:PTH_0951, fpa:FPR_29210, bpsa:BBU_1201, bpl:BURPS1106A_1037, ern:BFV67_04360, eau:DI57_19545, rer:RER_53580, day:FV141_07140, nbr:O3I_016765, ern:BFV67_03790, ern:BFV67_21070, ern:BFV67_21925, bhan:CGC63_04135, dmt:DESME_10785, sta:STHERM_c13550, ern:BFV67_11940, ern:BFV67_21270, kre:GWK63_00375, ern:BFV67_04655, pue:FV140_01735, ern:BFV67_04950, mbry:B1812_16085, ern:BFV67_16000, cpau:EHF44_10090, kal:KALB_1452